UTI89 (PaulineGHG/aucomana): seleno-amino acid biosynthesis (plants)
Organism: an organism or community that the file does not name
3 reactions and 5 genes.

- seleno-L-homocysteine + 5-methyltetrahydropteroyl tri-L-glutamate → L-selenomethionine + tetrahydropteroyl tri-L-glutamate in the cytosol. 5-methyltetrahydropteroyltriglutamate-- homocysteine methyltransferase, encoded by UTI89_C4393.
- L-serine + acetyl-CoA → O-acetyl-L-serine + CoA in the cytosol. serine acetyltransferase, encoded by UTI89_C4148.
- O-acetyl-L-serine + hydrogen selenide → L-selenocysteine + acetate + H+ in the cytosol. O-acetylserine sulfhydrolase A, encoded by (UTI89_C2754) or (UTI89_C2747) or (UTI89_C2835).